One subsystem of EMBL GEMs Succiniclasticum ruminis DSM 9236, a genome-scale metabolic model of Succiniclasticum ruminis DSM 9236: 4 reactions and 5 genes.
The model file names no subsystems; reactions are grouped by the subsystem or pathway that their identifiers have in BiGG, VMH, KEGG or MetaCyc, so a group may be only a fragment of its pathway.

1. Alanyl aminopeptidase (cys-gly), EC 3.4.13.18
   Cys-Gly + H2O => L-Cysteine + Glycine  (cytosol)
   Genes: WP_093912805.1

2. Sulfate adenyltransferase, EC 2.7.7.4
   ATP + GTP + H2O + Sulfate => Adenosine 5'-phosphosulfate + GDP + Phosphate + Diphosphate  (cytosol)
   Genes: WP_093912297.1

3. Serine O-acetyltransferase, EC 2.3.1.30
   Acetyl-CoA + L-Serine <=> O-Acetyl-L-serine + CoA  (cytosol)
   Genes: WP_093913803.1

4. Cysteine synthase, EC 2.5.1.65
   O-Acetyl-L-serine + Hydrogen sulfide => Acetate + L-Cysteine + H+  (cytosol)
   Genes: WP_093912908.1 or WP_093912909.1

Subsystem: Cysteine Metabolism